Pathway: Degradation of aromatic compounds - Anaerostipes hadrus
KEGG pathway bprl01220
Organism: Anaerostipes hadrus (Prokaryotes > Bacteria > Clostridia > Anaerostipes)
Derived from the reference map by orthology, which does not show that the pathway is active here.
Class: Pathway map

[Reactions]
  2-Carboxy-2,5-dihydro-5-oxofuran-2-acetate => 2-Oxo-2,3-dihydrofuran-5-acetate. 2-Carboxy-2,5-dihydro-5-oxofuran-2-acetate <=> 2-Oxo-2,3-dihydrofuran-5-acetate + CO2 (R03470, EC 4.1.1.44). Catalysed by 4-carboxymuconolactone decarboxylase: CL2_09210.
  Phenol => 4-Hydroxybenzoate. 4-Hydroxybenzoate <=> Phenol + CO2 (R01238, EC 4.1.1.61). Catalysed by flavin prenyltransferase: CL2_28590.
